Gut microbiome atlas model msp_0625: Nitrogen metabolism
Organism: Firmicutes bacterium CAG:646 (metagenomic species pangenome msp_0625)
4 reactions.
The model file names no subsystems; reactions are grouped by the subsystem or pathway that their identifiers have in BiGG, VMH, KEGG or MetaCyc, so a group may be only a fragment of its pathway.

1. ATP:carbamate phosphotransferase (rxn01016), EC 2.7.2.2
   ADP + Carbamoylphosphate => ATP + H+ + Carbamate  (cytosol)

2. ammonium-hydroxide:NADP+ oxidoreductase (rxn14028), EC 1.7.1.4
   H2O + 3 NAD + NH4OH => 3 NADH + 3 H+ + Nitrite  (cytosol)

3. Ferrocytochrome-c:oxygen oxidoreductase (rxn00567), EC 1.7.2.1
   2 H+ + Nitrite + Cytochrome c2+ => H2O + Cytochrome c3+ + NO  (cytosol)

4. ethylnitronate:oxygen 2-oxidoreductase (nitrite-forming) (rxn14250), EC 1.13.12.16
   O2 + FMNH2 + Ethylnitronate => H2O + FMN + Acetaldehyde + Nitrite  (cytosol)